AGORA2 Salmonella enterica subsp enterica serovar Gallinarum str 9184: Pyrimidine synthesis
Organism: Salmonella enterica subsp enterica serovar Gallinarum str 9184
23 reactions and 20 genes.

1. Carbamoyl-Phosphate Synthase (Glutamine-Hydrolysing), EC 6.3.5.5
   2 ATP + L-glutamine + H2O + Bicarbonate → 2 ADP + Carbamoyl phosphate + L-glutamate + 2 H+ + phosphate  (cytosol)
   Genes: 685040.3.1053_4.peg or 685040.3.1054_1.peg

2. aspartate carbamoyltransferase, EC 2.1.3.2
   L-aspartate + Carbamoyl phosphate → N-Carbamoyl-L-aspartate + H+ + phosphate  (cytosol)
   Genes: 685040.3.191_5.peg

3. Dihydroorotase, EC 3.5.2.3
   (S)-dihydroorotate + H2O ⇌ N-Carbamoyl-L-aspartate + H+  (cytosol)
   Genes: 685040.3.3737_6.peg

4. CTP Synthase (Glutamine), EC 6.3.4.2
   ATP + L-glutamine + H2O + UTP → ADP + CTP + L-glutamate + 2 H+ + phosphate  (cytosol)
   Genes: 685040.3.463_19.peg

5. dihydoorotic acid dehydrogenase (quinone8), EC 1.3.5.2
   (S)-dihydroorotate + Ubiquinone-8 → Orotate + Ubiquinol-8  (cytosol)
   Genes: 685040.3.1401_7.peg

6. Orotidine-5-phosphate pyrophosphate phosphoribosyltransferase, EC 2.4.2.10
   Orotate + 5-Phospho-alpha-D-ribose 1-diphosphate → Orotidine 5-phosphate + Diphosphate  (cytosol)
   Genes: 685040.3.3037_13.peg

7. Orotidine-5-Phosphate Decarboxylase, EC 4.1.1.23
   H+ + Orotidine 5-phosphate → CO2 + UMP  (cytosol)
   Genes: 685040.3.2917_14.peg

8. dihydroorotic acid (menaquinone-8), EC 1.3.5.2
   (S)-dihydroorotate + Menaquinone 8 → Menaquinol 8 + Orotate  (cytosol)
   Genes: 685040.3.1401_7.peg

9. Uridine Kinase (ATP:Uridine), EC 2.7.1.213, 2.7.1.48
   ATP + Uridine → ADP + H+ + UMP  (cytosol)
   Genes: SEEG9184_RS09840 or WP_000132082.1 or (WP_000806786.1 or SEEG9184_RS05935)

10. cytidine kinase (dCTP:Cytidine), EC 2.7.1.48
   Cytidine + dCTP → CMP + dCDP + H+  (cytosol)
   Genes: SEEG9184_RS09840 or (SEEG9184_RS05935 or WP_000806786.1)

11. cytidine kinase (dUTP:Cytidine), EC 2.7.1.48
   Cytidine + dUTP → CMP + dUDP + H+  (cytosol)
   Genes: SEEG9184_RS09840 or (WP_000806786.1 or SEEG9184_RS05935)

12. cytidine kinase (dATP:Cytidine), EC 2.7.1.48
   Cytidine + dATP → CMP + dADP + H+  (cytosol)
   Genes: SEEG9184_RS09840 or (SEEG9184_RS05935 or WP_000806786.1)

13. cytidine kinase (dGTP:Cytidine), EC 2.7.1.48
   Cytidine + dGTP → CMP + dGDP + H+  (cytosol)
   Genes: SEEG9184_RS09840 or (WP_000806786.1 or SEEG9184_RS05935)

14. cytidine kinase (dTTP:Cytidine), EC 2.7.1.48
   Cytidine + dTTP → CMP + dTDP + H+  (cytosol)
   Genes: SEEG9184_RS09840 or (SEEG9184_RS05935 or WP_000806786.1)

15. uridine kinase (GTP:Uridine), EC 2.7.1.48
   GTP + Uridine → GDP + H+ + UMP  (cytosol)
   Genes: SEEG9184_RS09840 or WP_000132082.1 or (SEEG9184_RS05935 or WP_000806786.1)

16. uridine kinase (ITP:Uridine), EC 2.7.1.48
   ITP(3-) + Uridine → H+ + IDP(3-) + UMP  (cytosol)
   Genes: SEEG9184_RS09840 or WP_000132082.1 or (SEEG9184_RS05935 or WP_000806786.1)

17. uridine kinase (UTP:Uridine), EC 2.7.1.48
   Uridine + UTP → H+ + UDP + UMP  (cytosol)
   Genes: SEEG9184_RS09840 or (SEEG9184_RS05935 or WP_000806786.1)

18. uridine kinase (dCTP:Uridine), EC 2.7.1.48
   dCTP + Uridine → dCDP + H+ + UMP  (cytosol)
   Genes: SEEG9184_RS09840 or (WP_000806786.1 or SEEG9184_RS05935)

19. uridine kinase (dUTP:Uridine), EC 2.7.1.48
   dUTP + Uridine → dUDP + H+ + UMP  (cytosol)
   Genes: SEEG9184_RS09840 or (SEEG9184_RS05935 or WP_000806786.1)

20. uridine kinase (dATP:Uridine), EC 2.7.1.48
   dATP + Uridine → dADP + H+ + UMP  (cytosol)
   Genes: SEEG9184_RS09840 or (SEEG9184_RS05935 or WP_000806786.1)

21. uridine kinase (dGTP:Uridine), EC 2.7.1.48
   dGTP + Uridine → dGDP + H+ + UMP  (cytosol)
   Genes: SEEG9184_RS09840 or (WP_000806786.1 or SEEG9184_RS05935)

22. uridine kinase (dTTP:Uridine), EC 2.7.1.48
   dTTP + Uridine → dTDP + H+ + UMP  (cytosol)
   Genes: SEEG9184_RS09840 or (WP_000806786.1 or SEEG9184_RS05935)

23. yUMP synthetase, EC 4.2.1.70
   alpha-D-Ribose 5-phosphate + uracil ⇌ H2O + Pseudouridine 5-phosphate  (cytosol)
   Genes: (SEEG9184_RS08585 and SEEG9184_RS04380) or (SEEG9184_RS09310 and SEEG9184_RS10920 and SEEG9184_RS20445 and SEEG9184_RS07255 and SEEG9184_RS13745 and SEEG9184_RS11180)